698954.3 (emmamglass/Gardnerella_Pangenome): Pentose phosphate pathway
Organism: Gardnerella vaginalis 6420B
13 reactions and 17 genes.
The model file names no subsystems; reactions are grouped by the subsystem or pathway that their identifiers have in BiGG, VMH, KEGG or MetaCyc, so a group may be only a fragment of its pathway.
The model names genes by KEGG entries, such as stur:STURON_00823. These are probably homologs, not this organism's own genes.

- Ribose 1-phosphate <=> alpha-D-Ribose 5-phosphate in the cytosol. Phosphoglucomutase (EC 5.4.2.2, 5.4.2.7), encoded by stur:STURON_00823 or gvh:HMPREF9231_1168.
- D-Xylulose5-phosphate + alpha-D-Ribose 5-phosphate <=> Sedoheptulose7-phosphate + Glyceraldehyde3-phosphate in the cytosol. Transketolase (EC 2.2.1.1), encoded by apv:Apar_0129 or gva:HMPREF0424_0902.
- D-Xylulose5-phosphate + D-Erythrose4-phosphate <=> Glyceraldehyde3-phosphate + 6-O-phosphonato-beta-D-fructofuranose in the cytosol. D-Fructose 6-phosphate:D-glyceraldehyde-3-phosphate glycolaldehyde transferase (EC 2.2.1.1), encoded by apv:Apar_0129 or gva:HMPREF0424_0902.
- Glyceraldehyde3-phosphate + Sedoheptulose7-phosphate <=> D-fructose-6-phosphate + D-Erythrose4-phosphate in the cytosol. Transaldolase (EC 2.2.1.2), encoded by gvg:HMPREF0421_20790.
- NADP + beta-D-Glucose 6-phosphate <=> NADPH + H+ + 6-phospho-D-glucono-1-5-lactone in the cytosol. 6-phosphoglucose dehydrogenase (EC 1.1.1.49), encoded by gva:HMPREF0424_0185.
- H2O + 6-phospho-D-glucono-1-5-lactone <=> H+ + 6-Phospho-D-gluconate in the cytosol. 6-Phosphogluconolactonase (EC 3.1.1.31), encoded by gva:HMPREF0424_0183.
- NADP + 6-Phospho-D-gluconate <=> NADPH + CO2 + D-Ribulose5-phosphate in the cytosol. Phosphogluconate Dehydrogenase (Decarboxylating) (EC 1.1.1.351, 1.1.1.44), encoded by gva:HMPREF0424_0180 or snu:SPNA45_01674.
- D-Ribulose5-phosphate <=> D-Xylulose5-phosphate in the cytosol. Erythrose-4-Phosphate Epimerase (EC 5.1.3.1), encoded by gva:HMPREF0424_0803.
- Phosphate + D-Xylulose5-phosphate => H2O + Glyceraldehyde3-phosphate + Acetylphosphate in the cytosol. D-Xylulose 5-Phosphate D-Glyceraldehyde-3-Phosphate-Lyase (Adding Phosphate; Acetyl-Phosphate-Forming) (EC 4.1.2.22, 4.1.2.9), encoded by gvg:HMPREF0421_20576.
- ribose-5-phosphate <=> D-Ribulose5-phosphate in the cytosol. 5-phosphoribose isomerase (EC 5.3.1.6), encoded by gva:HMPREF0424_0296.
- D-Ribose + ATP <=> ADP + H+ + ribose-5-phosphate in the cytosol. Ribokinase (EC 2.7.1.15), encoded by phau:PH4a_17015 or gva:HMPREF0424_1334 or mbj:KQ51_01759.
- ATP + ribose-5-phosphate <=> AMP + H+ + PRPP in the cytosol. 5-phosphoribose pyrophosphorylase (EC 2.7.6.1), encoded by gva:HMPREF0424_1175 or gva:HMPREF0424_1015.
- deoxyribose-5-phosphate + ADP + H+ <=> Thyminose + ATP in the cytosol. Deoxyribokinase (EC 2.7.1.15), encoded by phau:PH4a_17015 or gva:HMPREF0424_1334 or mbj:KQ51_01759.